A KEGG organism pathway
Organism: Acidovorax radicis (Prokaryotes > Bacteria > Betaproteobacteria > Acidovorax) (part 7 of 8)
Genes are placed on KEGG's reference pathway by orthology. The organism may not use every step.

## Further reactions
  CTP <=> CMP. CTP + H2O <=> CMP + Diphosphate (R00515, EC 3.6.1.-). Catalysed by nucleoside triphosphate pyrophosphatase: maf (KI609_12225).
  CMP <=> Cytidine. CMP + H2O <=> Cytidine + Orthophosphate (R00511, EC 3.1.3.5). Catalysed by 5'-nucleotidase: KI609_18780; 5'/3'-nucleotidase: surE.
  Cytidine <=> Cytosine. Cytidine + Orthophosphate <=> Cytosine + alpha-D-Ribose 1-phosphate (R02296, EC 2.4.2.2). Catalysed by purine/pyrimidine-nucleoside phosphorylase: KI609_10360.
  dCTP <=> dUTP. dCTP + H2O <=> dUTP + Ammonia (R02325, EC 3.5.4.13). Catalysed by dCTP deaminase: KI609_17545.
  dUDP <=> dUMP. ATP + dUMP <=> ADP + dUDP (R02098, EC 2.7.4.9). Catalysed by dTMP kinase: KI609_11260.
  dUTP <=> UTP. UTP + Formate <=> dUTP + CO2 + H2O (R11635, EC 1.1.98.6). Catalysed by ribonucleoside-triphosphate reductase (formate): KI609_00790.
  CTP <=> dCTP. CTP + Formate <=> dCTP + CO2 + H2O (R11636, EC 1.1.98.6). Catalysed by ribonucleoside-triphosphate reductase (formate): KI609_00790.
  D-Serine <=> Pyruvate. D-Serine <=> Pyruvate + Ammonia (R00221, EC 4.3.1.18). Catalysed by D-serine dehydratase: KI609_12725.
  L-Serine <=> Dehydroalanine. L-Serine <=> Dehydroalanine + H2O (R00590, EC 4.3.1.17). Catalysed by L-serine dehydratase: KI609_15285.
  L-Serine <=> 5,10-Methylenetetrahydromethanopterin. L-Serine + 5,6,7,8-Tetrahydromethanopterin <=> 5,10-Methylenetetrahydromethanopterin + Glycine + H2O (R09099, EC 2.1.2.1). Catalysed by glycine hydroxymethyltransferase: KI609_08710.
  D-Glycerate <=> 2-Hydroxy-3-oxopropanoate. D-Glycerate + NAD+ <=> 2-Hydroxy-3-oxopropanoate + NADH + H+ (R01745, EC 1.1.1.60). Catalysed by 2-hydroxy-3-oxopropionate reductase: KI609_06440.
  D-Glycerate <=> 2-Hydroxy-3-oxopropanoate. D-Glycerate + NADP+ <=> 2-Hydroxy-3-oxopropanoate + NADPH + H+ (R01747, EC 1.1.1.60). Catalysed by 2-hydroxy-3-oxopropionate reductase: KI609_06440.
  N-Acetyl-D-glucosamine <=> N-Acetyl-alpha-D-glucosamine 1-phosphate. N-Acetyl-D-glucosamine + ATP <=> N-Acetyl-alpha-D-glucosamine 1-phosphate + ADP (R08968, EC 2.7.1.162, 2.7.1.-). Catalysed by N-acetylmuramate 1-kinase: KI609_22560.
  Chitobiose <=> N-Acetyl-D-glucosamine. Chitobiose + H2O <=> 2 N-Acetyl-D-glucosamine (R00022, EC 3.2.1.52). Catalysed by beta-N-acetylhexosaminidase: nagZ (KI609_07075).
  Uroporphyrinogen I <=> Coproporphyrinogen I. Uroporphyrinogen I <=> Coproporphyrinogen I + 4 CO2 (R04972, EC 4.1.1.37). Catalysed by uroporphyrinogen decarboxylase: hemE.
  Heme <=> Heme O. Heme + H2O + trans,trans-Farnesyl diphosphate <=> Heme O + Diphosphate (R07411, EC 2.5.1.141). Catalysed by heme o synthase: KI609_05140.
  Heme O <=> Heme A. Heme O + H2O + 2 Acceptor <=> Heme A + 2 Reduced acceptor (R07412, EC 1.17.99.9). Catalysed by heme a synthase: KI609_05135.
  L-Proline <=> Hydroxyproline. L-Proline + 2-Oxoglutarate + Oxygen <=> Hydroxyproline + Succinate + CO2 (R01252, EC 1.14.11.2). Catalysed by prolyl 4-hydroxylase: KI609_06920.
  Hydroxyproline <=> L-1-Pyrroline-3-hydroxy-5-carboxylate. Hydroxyproline + NAD+ <=> L-1-Pyrroline-3-hydroxy-5-carboxylate + NADH + H+ (R03291, EC 1.5.1.2). Catalysed by pyrroline-5-carboxylate reductase: KI609_20590.
  Hydroxyproline <=> L-1-Pyrroline-3-hydroxy-5-carboxylate. Hydroxyproline + NADP+ <=> L-1-Pyrroline-3-hydroxy-5-carboxylate + NADPH + H+ (R03293, EC 1.5.1.2). Catalysed by pyrroline-5-carboxylate reductase: KI609_20590.
  UMP <=> UTP. UTP + H2O <=> UMP + Diphosphate (R00662, EC 3.6.1.-). Catalysed by nucleoside triphosphate pyrophosphatase: maf; UTP pyrophosphatase: KI609_15210.
  UMP <=> Uridine. UMP + H2O <=> Uridine + Orthophosphate (R00963, EC 3.1.3.5). Catalysed by 5'-nucleotidase: KI609_18780; 5'/3'-nucleotidase: surE.
  UMP <=> Uracil. UMP + Diphosphate <=> Uracil + 5-Phospho-alpha-D-ribose 1-diphosphate (R00966, EC 2.4.2.9). Catalysed by uracil phosphoribosyltransferase: upp (KI609_11440); pyrimidine operon attenuation protein / uracil phosphoribosyltransferase: pyrR (KI609_04620).
  Riboflavin <=> FMN. FMN + H2O <=> Riboflavin + Orthophosphate (R00548, EC 3.1.3.102). Catalysed by FMN hydrolase / 5-amino-6-(5-phospho-D-ribitylamino)uracil phosphatase: KI609_15320.
  Thiamin diphosphate <=> Thiamin monophosphate. Thiamin diphosphate + H2O <=> Thiamin monophosphate + Orthophosphate (R00615, EC 3.6.1.-). Catalysed by ribosome biogenesis GTPase / thiamine phosphate phosphatase: rsgA.
  Thiamin diphosphate <=> Thiamin triphosphate. Thiamin diphosphate + ADP <=> Thiamin triphosphate + AMP (R11319, EC 2.7.4.3). Catalysed by adenylate kinase: adk.
  1-Phosphatidyl-D-myo-inositol <=> Inositol 1-phosphate. 1-Phosphatidyl-D-myo-inositol + H2O <=> Inositol 1-phosphate + 1,2-Diacyl-sn-glycerol (R03332, EC 3.1.4.3). Catalysed by phospholipase C: KI609_05930.
  Inositol 1-phosphate <=> myo-Inositol. Inositol 1-phosphate + H2O <=> myo-Inositol + Orthophosphate (R01185, EC 3.1.3.25). Catalysed by myo-inositol-1(or 4)-monophosphatase: KI609_16475.
  Menaquinone <=> Menaquinol. Menaquinone + H+ + NADH <=> Menaquinol + NAD+ (R02964, EC 1.6.5.2). Catalysed by NAD(P)H dehydrogenase (quinone): KI609_12860, KI609_16850.
  3,4-Dihydroxybenzoate <=> 4-Carboxy-2-hydroxymuconate semialdehyde. 3,4-Dihydroxybenzoate + Oxygen <=> 4-Carboxy-2-hydroxymuconate semialdehyde (R01632, EC 1.13.11.8). Catalysed by protocatechuate 4,5-dioxygenase, alpha chain: ligA (KI609_21445); protocatechuate 4,5-dioxygenase, beta chain: KI609_21440.
  4-Hydroxybenzoate <=> 3,4-Dihydroxybenzoate. 4-Hydroxybenzoate + Oxygen + NADPH + H+ <=> 3,4-Dihydroxybenzoate + NADP+ + H2O (R01298, EC 1.14.13.2). Catalysed by p-hydroxybenzoate 3-monooxygenase: pobA (KI609_04550).
  2-Polyprenyl-6-methoxy-1,4-benzoquinone <=> 2-Polyprenyl-3-methyl-6-methoxy-1,4-benzoquinone. 2-Polyprenyl-6-methoxy-1,4-benzoquinone + S-Adenosyl-L-methionine <=> 2-Polyprenyl-3-methyl-6-methoxy-1,4-benzoquinone + S-Adenosyl-L-homocysteine (R08774). Catalysed by demethylmenaquinone methyltransferase / 2-methoxy-6-polyprenyl-1,4-benzoquinol methylase: ubiE.
  2-Polyprenyl-3-methyl-6-methoxy-1,4-benzoquinone <=> 2-Polyprenyl-3-methyl-5-hydroxy-6-methoxy-1,4-benzoquinone. 2-Polyprenyl-3-methyl-6-methoxy-1,4-benzoquinone + Reduced acceptor + Oxygen <=> 2-Polyprenyl-3-methyl-5-hydroxy-6-methoxy-1,4-benzoquinone + Acceptor + H2O (R08775, EC 1.14.13.-). Catalysed by 3-demethoxyubiquinol 3-hydroxylase: coq7.
  Links Ubiquinol and Ubiquinone. 2 Ubiquinol + Oxygen + 4 H+ <=> 2 Ubiquinone + 2 H2O + 4 H+ (R11325, EC 7.1.1.7). Catalysed by cytochrome bd ubiquinol oxidase subunit I: KI609_16125; cytochrome bd ubiquinol oxidase subunit II: KI609_16130.
  Links Ubiquinol and Ubiquinone. 2 Ubiquinol + Oxygen + 8 H+ <=> 2 Ubiquinone + 2 H2O + 8 H+ (R11335, EC 7.1.1.3). Catalysed by cytochrome o ubiquinol oxidase subunit II: cyoA (KI609_02940); cytochrome o ubiquinol oxidase subunit I: cyoB (KI609_02935).
  meso-2,6-Diaminoheptanedioate <=> UDP-N-acetylmuramoyl-L-alanyl-gamma-D-glutamyl-meso-2,6-diaminopimelate. ATP + UDP-N-acetylmuramoyl-L-alanyl-D-glutamate + meso-2,6-Diaminoheptanedioate <=> ADP + Orthophosphate + UDP-N-acetylmuramoyl-L-alanyl-gamma-D-glutamyl-meso-2,6-diaminopimelate (R02788, EC 6.3.2.13). Catalysed by UDP-N-acetylmuramoyl-L-alanyl-D-glutamate--2,6-diaminopimelate ligase: KI609_03885.
  UDP-N-acetylmuramoyl-L-alanyl-gamma-D-glutamyl-meso-2,6-diaminopimelate <=> UDP-N-acetylmuramoyl-L-alanyl-D-glutamyl-6-carboxy-L-lysyl-D-alanyl-D-alanine. ATP + UDP-N-acetylmuramoyl-L-alanyl-gamma-D-glutamyl-meso-2,6-diaminopimelate + D-Alanyl-D-alanine <=> ADP + Orthophosphate + UDP-N-acetylmuramoyl-L-alanyl-D-glutamyl-6-carboxy-L-lysyl-D-alanyl-D-alanine (R04617, EC 6.3.2.10). Catalysed by UDP-N-acetylmuramoyl-tripeptide--D-alanyl-D-alanine ligase: murF (KI609_03890).
  UDP-N-acetylmuramoyl-L-alanyl-D-glutamyl-6-carboxy-L-lysyl-D-alanyl-D-alanine <=> Undecaprenyl-diphospho-N-acetylmuramoyl-L-alanyl-D-glutamyl-meso-2,6-diaminopimeloyl-D-alanyl-D-alanine. UDP-N-acetylmuramoyl-L-alanyl-D-glutamyl-6-carboxy-L-lysyl-D-alanyl-D-alanine + di-trans,poly-cis-Undecaprenyl phosphate <=> UMP + Undecaprenyl-diphospho-N-acetylmuramoyl-L-alanyl-D-glutamyl-meso-2,6-diaminopimeloyl-D-alanyl-D-alanine (R05630, EC 2.7.8.13). Catalysed by phospho-N-acetylmuramoyl-pentapeptide-transferase: mraY (KI609_03895).
  Undecaprenyl-diphospho-N-acetylmuramoyl-L-alanyl-D-glutamyl-meso-2,6-diaminopimeloyl-D-alanyl-D-alanine <=> Undecaprenyl-diphospho-N-acetylmuramoyl-(N-acetylglucosamine)-L-alanyl-D-glutamyl-meso-2,6-diaminopimeloyl-D-alanyl-D-alanine. Undecaprenyl-diphospho-N-acetylmuramoyl-L-alanyl-D-glutamyl-meso-2,6-diaminopimeloyl-D-alanyl-D-alanine + UDP-N-acetyl-alpha-D-glucosamine <=> Undecaprenyl-diphospho-N-acetylmuramoyl-(N-acetylglucosamine)-L-alanyl-D-glutamyl-meso-2,6-diaminopimeloyl-D-alanyl-D-alanine + UDP (R05032, EC 2.4.1.227). Catalysed by UDP-N-acetylglucosamine--N-acetylmuramyl-(pentapeptide) pyrophosphoryl-undecaprenol N-acetylglucosamine transferase: murG (KI609_03910).
  UDP-glucose <=> alpha,alpha'-Trehalose 6-phosphate. UDP-glucose + alpha-D-Glucose 6-phosphate <=> UDP + alpha,alpha'-Trehalose 6-phosphate (R02737, EC 2.4.1.15). Catalysed by trehalose 6-phosphate synthase: otsA (KI609_03040).
  alpha,alpha'-Trehalose 6-phosphate <=> alpha,alpha-Trehalose. alpha,alpha'-Trehalose 6-phosphate + H2O <=> alpha,alpha-Trehalose + Orthophosphate (R02778, EC 3.1.3.12). Catalysed by trehalose 6-phosphate phosphatase: otsB (KI609_03050).
  D-Glucuronolactone <=> D-Glucarate. D-Glucuronolactone + NAD+ + 2 H2O <=> D-Glucarate + NADH + H+ (R02957, EC 1.2.1.3). Catalysed by aldehyde dehydrogenase (NAD+): KI609_14265.
  D-Glucarate <=> 5-Dehydro-4-deoxy-D-glucarate. D-Glucarate <=> 5-Dehydro-4-deoxy-D-glucarate + H2O (R02752, EC 4.2.1.40). Catalysed by glucarate dehydratase: gudD (KI609_04685), KI609_12735.
  5-Dehydro-4-deoxy-D-glucarate <=> 2,5-Dioxopentanoate. 5-Dehydro-4-deoxy-D-glucarate <=> 2,5-Dioxopentanoate + H2O + CO2 (R02279, EC 4.2.1.41). Catalysed by 5-dehydro-4-deoxyglucarate dehydratase: kdgD (KI609_04690), kdgD (KI609_11500).
  2,5-Dioxopentanoate <=> 2-Oxoglutarate. 2,5-Dioxopentanoate + NAD+ + H2O <=> 2-Oxoglutarate + NADH + H+ (R11768, EC 1.2.1.-). Catalysed by alpha-ketoglutaric semialdehyde dehydrogenase: KI609_04675, KI609_13555.
  D-Glucarate <=> 2-Dehydro-3-deoxy-D-glucarate. D-Glucarate <=> 2-Dehydro-3-deoxy-D-glucarate + H2O (R08056, EC 4.2.1.40). Catalysed by glucarate dehydratase: gudD, KI609_12735.
  2-Dehydro-3-deoxy-L-arabinonate <=> 2,5-Dioxopentanoate. 2-Dehydro-3-deoxy-L-arabinonate <=> 2,5-Dioxopentanoate + H2O (R02278, EC 4.2.1.43). Catalysed by 2-keto-3-deoxy-L-arabinonate dehydratase: KI609_13600.
  L-Arabinonate <=> 2-Dehydro-3-deoxy-L-arabinonate. L-Arabinonate <=> 2-Dehydro-3-deoxy-L-arabinonate + H2O (R02522, EC 4.2.1.25). Catalysed by L-arabonate dehydrase: KI609_13595.
  Indole-3-acetaldehyde <=> Indole-3-acetate. Indole-3-acetaldehyde + NAD+ + H2O <=> Indole-3-acetate + NADH + H+ (R02678, EC 1.2.1.3). Catalysed by aldehyde dehydrogenase (NAD+): KI609_14265.
  (Indol-3-yl)acetamide <=> Indole-3-acetate. (Indol-3-yl)acetamide + H2O <=> Indole-3-acetate + Ammonia (R03096, EC 3.5.1.4). Catalysed by amidase: KI609_12715.
  3-Oxoadipyl-CoA <=> 3-Oxoadipate. Succinyl-CoA + 3-Oxoadipate <=> Succinate + 3-Oxoadipyl-CoA (R02990, EC 2.8.3.6). Catalysed by 3-oxoadipate CoA-transferase, alpha subunit: KI609_04945; 3-oxoadipate CoA-transferase, beta subunit: KI609_04950.
  L-Formylkynurenine <=> Formylanthranilate. L-Formylkynurenine + H2O <=> Formylanthranilate + L-Alanine (R03936, EC 3.7.1.3). Catalysed by kynureninase: kynU.
  Formylanthranilate <=> Anthranilate. Formylanthranilate + H2O <=> Formate + Anthranilate (R00988, EC 3.5.1.9). Catalysed by arylformamidase: KI609_06445; arylformamidase: kynB.
  Anthranilate <=> L-Kynurenine. L-Kynurenine + H2O <=> Anthranilate + L-Alanine (R00987, EC 3.7.1.3). Catalysed by kynureninase: kynU.
  3-Hydroxyanthranilate <=> Cinnavalininate. 2 3-Hydroxyanthranilate + 4 Oxygen <=> Cinnavalininate + 2 Superoxide + 2 Hydrogen peroxide + 2 H+ (R02670, EC 1.11.1.21, 1.11.1.6). Catalysed by catalase: KI609_06720; catalase-peroxidase: katG.
  Nicotinate D-ribonucleotide <=> Nicotinate. Nicotinate D-ribonucleotide + Diphosphate + ADP + Orthophosphate <=> Nicotinate + 5-Phospho-alpha-D-ribose 1-diphosphate + ATP + H2O + H+ (R01724, EC 6.3.4.21). Catalysed by nicotinate phosphoribosyltransferase: pncB (KI609_10490).
  Nicotinate D-ribonucleotide <=> Nicotinate D-ribonucleoside. Nicotinate D-ribonucleotide + H2O <=> Nicotinate D-ribonucleoside + Orthophosphate (R03346, EC 3.1.3.5). Catalysed by 5'-nucleotidase: KI609_18780; 5'/3'-nucleotidase: surE.
  NAD+ <=> NADP+. ATP + NAD+ <=> ADP + NADP+ (R00104, EC 2.7.1.23). Catalysed by NAD+ kinase: KI609_17950.
  NAD+ <=> Nicotinamide. NAD+ + Histone N6-acetyl-L-lysine + H2O <=> Nicotinamide + Histone-L-lysine + O-Acetyl-ADP-ribose + H+ (R10633, EC 2.3.1.286). Catalysed by NAD-dependent protein deacetylase/lipoamidase: KI609_12790.
  NAD+ <=> Nicotinamide. NAD+ + Protein N6-acetyl-L-lysine + H2O <=> Nicotinamide + Protein lysine + O-Acetyl-ADP-ribose + H+ (R10634, EC 2.3.1.286). Catalysed by NAD-dependent protein deacetylase/lipoamidase: KI609_12790.
  NAD+ <=> NADP+. NADPH + NAD+ + H+ <=> NADP+ + NADH + H+ (R13176, EC 7.1.1.1). Catalysed by proton-translocating NAD(P)+ transhydrogenase subunit alpha: KI609_21325; proton-translocating NAD(P)+ transhydrogenase subunit beta: pntB (KI609_21320).
  dGDP <=> dGTP. dGTP + Pyruvate <=> dGDP + Phosphoenolpyruvate (R01858, EC 2.7.1.40). Catalysed by pyruvate kinase: pyk.
  dGDP <=> dGMP. ATP + dGMP <=> ADP + dGDP (R02090, EC 2.7.4.8). Catalysed by guanylate kinase: gmk.
  L-Alanine <=> D-Alanine (R00401, EC 5.1.1.1). Catalysed by alanine racemase: alr (KI609_01350).
  Formate <=> CO2. Formate + NAD+ <=> H+ + CO2 + NADH (R00519, EC 1.17.1.9). Catalysed by formate dehydrogenase major subunit: fdhF (KI609_05385), KI609_05415; formate dehydrogenase iron-sulfur subunit: fdh3B (KI609_05420); formate dehydrogenase subunit gamma: KI609_05430; formate dehydrogenase beta subunit: KI609_05380.
  L-Citrulline <=> L-Arginine. L-Arginine + H2O <=> L-Citrulline + Ammonia (R00552, EC 3.5.3.6). Catalysed by arginine deiminase: arcA (KI609_09095).
  4-Guanidinobutanamide <=> 4-Guanidinobutanoate. 4-Guanidinobutanamide + H2O <=> 4-Guanidinobutanoate + Ammonia (R03180, EC 3.5.1.4). Catalysed by amidase: KI609_12715.
  Indole <=> L-Tryptophan. L-Serine + Indole <=> L-Tryptophan + H2O (R00674, EC 4.2.1.20). Catalysed by tryptophan synthase alpha chain: trpA; tryptophan synthase beta chain: trpB.
  3-Dehydroshikimate <=> Shikimate. Shikimate + NAD+ <=> 3-Dehydroshikimate + NADH + H+ (R06847, EC 1.1.1.24). Catalysed by quinate/shikimate dehydrogenase (NAD+): KI609_22035.
  Pyridoxal phosphate <=> Pyridoxamine phosphate. Pyridoxamine phosphate + H2O + Oxygen <=> Pyridoxal phosphate + Ammonia + Hydrogen peroxide (R00277, EC 1.4.3.5). Catalysed by pyridoxamine 5'-phosphate oxidase: pdxH.
  D-Gluconic acid <=> D-Glucono-1,5-lactone. D-Glucono-1,5-lactone + H2O <=> D-Gluconic acid (R01519, EC 3.1.1.17). Catalysed by gluconolactonase: KI609_13125.
  D-Glucono-1,5-lactone <=> beta-D-Glucose. beta-D-Glucose + NAD+ <=> D-Glucono-1,5-lactone + NADH + H+ (R01520, EC 1.1.1.47). Catalysed by glucose 1-dehydrogenase: KI609_11890.
  D-Glucono-1,5-lactone <=> beta-D-Glucose. beta-D-Glucose + NADP+ <=> D-Glucono-1,5-lactone + NADPH + H+ (R01521, EC 1.1.1.47). Catalysed by glucose 1-dehydrogenase: KI609_11890.
  D-Gluconic acid <=> 6-Phospho-D-gluconate. ATP + D-Gluconic acid <=> ADP + 6-Phospho-D-gluconate (R01737, EC 2.7.1.12). Catalysed by gluconokinase: KI609_16300.
  O-Phospho-L-serine <=> L-Cysteine. O-Phospho-L-serine + Hydrogen sulfide <=> L-Cysteine + Orthophosphate (R07274, EC 2.5.1.47). Catalysed by cysteine synthase: cysK.
  Thymine <=> Thymidine. Thymidine + Orthophosphate <=> Thymine + 2-Deoxy-D-ribose 1-phosphate (R01570, EC 2.4.2.2, 2.4.2.4). Catalysed by thymidine phosphorylase: KI609_12425; purine/pyrimidine-nucleoside phosphorylase: KI609_10360.
  dTTP <=> dTMP. dTTP + H2O <=> dTMP + Diphosphate (R11323, EC 3.6.1.-). Catalysed by nucleoside triphosphate pyrophosphatase: maf.
  Thymidine <=> dTMP. dTMP + H2O <=> Thymidine + Orthophosphate (R01569, EC 3.1.3.5). Catalysed by 5'-nucleotidase: KI609_18780; 5'/3'-nucleotidase: surE.
  Pimeloyl-CoA <=> 6-Carboxyhex-2-enoyl-CoA. Pimeloyl-CoA + NAD+ <=> 6-Carboxyhex-2-enoyl-CoA + NADH + H+ (R05311, EC 1.3.1.62). Catalysed by pimeloyl-CoA dehydrogenase large subunit: KI609_06230; pimeloyl-CoA dehydrogenase small subunit: KI609_06225.
  3-Hydroxypimeloyl-CoA <=> 3-Oxopimeloyl-CoA. 3-Hydroxypimeloyl-CoA + NAD+ <=> 3-Oxopimeloyl-CoA + NADH + H+ (R05305, EC 1.1.1.35). Catalysed by 3-hydroxyacyl-CoA dehydrogenase: KI609_03465, KI609_11040, KI609_18875, KI609_19175.
  3-Oxopimeloyl-CoA <=> Glutaryl-CoA. 3-Oxopimeloyl-CoA + CoA <=> Glutaryl-CoA + Acetyl-CoA (R05586, EC 2.3.1.16). Catalysed by acetyl-CoA acyltransferase: KI609_11045, KI609_00965, KI609_03475, KI609_21580.
  Biotin <=> Biotinyl-5'-AMP. ATP + Biotin <=> Diphosphate + Biotinyl-5'-AMP (R01074, EC 6.3.4.15). Catalysed by BirA family transcriptional regulator, biotin operon repressor / biotin---[acetyl-CoA-carboxylase] ligase: KI609_21830.
  Biotinyl-5'-AMP <=> Holo-[carboxylase]. Biotinyl-5'-AMP + Apo-[carboxylase] <=> AMP + Holo-[carboxylase] (R05145, EC 6.3.4.15). Catalysed by BirA family transcriptional regulator, biotin operon repressor / biotin---[acetyl-CoA-carboxylase] ligase: KI609_21830.
  Urea <=> HCO3-. Urea + 2 H2O <=> HCO3- + 2 Ammonia (R13420, EC 3.5.1.5). Catalysed by urease subunit alpha: ureC (KI609_17830); urease subunit beta: KI609_17825; urease subunit gamma: KI609_17815.
  HCO3- <=> CO2. HCO3- + H+ <=> CO2 + H2O (R10092, EC 4.2.1.1). Catalysed by carbonic anhydrase: KI609_02325, can (KI609_19805); carbonic anhydrase: KI609_07900.
  Tetrahydrobiopterin <=> 4a-Hydroxytetrahydrobiopterin. L-Phenylalanine + Tetrahydrobiopterin + Oxygen <=> L-Tyrosine + 4a-Hydroxytetrahydrobiopterin (R07211, EC 1.14.16.1). Catalysed by phenylalanine-4-hydroxylase: KI609_03170.
  4a-Hydroxytetrahydrobiopterin <=> Dihydrobiopterin. 4a-Hydroxytetrahydrobiopterin <=> Dihydrobiopterin + H2O (R04734, EC 4.2.1.96). Catalysed by 4a-hydroxytetrahydrobiopterin dehydratase: KI609_06405.
  Tetrahydrobiopterin <=> 7,8-Dihydrobiopterin. Tetrahydrobiopterin + NADP+ <=> 7,8-Dihydrobiopterin + NADPH + H+ (R11765, EC 1.5.1.3). Catalysed by dihydrofolate reductase: KI609_08585.
  L-Ornithine <=> L-Proline. L-Ornithine <=> L-Proline + Ammonia (R00671, EC 4.3.1.12). Catalysed by ornithine cyclodeaminase: KI609_02530.
  O-Acetyl-L-serine <=> S-Sulfo-L-cysteine. O-Acetyl-L-serine + Thiosulfate <=> S-Sulfo-L-cysteine + Acetate (R03132, EC 2.5.1.144). Catalysed by S-sulfo-L-cysteine synthase (O-acetyl-L-serine-dependent): cysM (KI609_17095).
  Reduced FMN <=> FMN. Reduced FMN + NADP+ <=> FMN + NADPH + H+ (R05706, EC 1.5.1.38). Catalysed by FMN reductase: ssuE.
  Reduced FMN <=> Dimethylbenzimidazole. Reduced FMN + Oxygen <=> Dimethylbenzimidazole + D-Erythrose 4-phosphate + H2O (R09083, EC 1.13.11.79). Catalysed by 5,6-dimethylbenzimidazole synthase: bluB (KI609_14835).
  Reduced FMN <=> Prenylated FMNH2. Dimethylallyl phosphate + Reduced FMN <=> Prenylated FMNH2 + Orthophosphate (R11225, EC 2.5.1.129). Catalysed by flavin prenyltransferase: KI609_22635.
  2-Hydroxy-5-carboxymethylmuconate semialdehyde <=> 5-Carboxymethyl-2-hydroxymuconate. 2-Hydroxy-5-carboxymethylmuconate semialdehyde + NADP+ + H2O <=> 5-Carboxymethyl-2-hydroxymuconate + NADPH + H+ (R04419, EC 1.1.1.312). Catalysed by 2-hydroxy-4-carboxymuconate semialdehyde hemiacetal dehydrogenase: KI609_21435.
  S-(Hydroxymethyl)glutathione <=> S-Formylglutathione. S-(Hydroxymethyl)glutathione + NAD+ <=> S-Formylglutathione + NADH + H+ (R06983, EC 1.1.1.284). Catalysed by S-(hydroxymethyl)glutathione dehydrogenase / alcohol dehydrogenase: KI609_16035.
  S-Formylglutathione <=> Formate. S-Formylglutathione + H2O <=> Formate + Glutathione (R00527, EC 3.1.2.12). Catalysed by S-formylglutathione hydrolase: fghA (KI609_16040).
  D-Galacturonate <=> D-Galactaro-1,5-lactone. D-Galacturonate + NAD+ <=> D-Galactaro-1,5-lactone + NADH + H+ (R10841, EC 1.1.1.203). Catalysed by uronate dehydrogenase: KI609_04700.
  Molybdoenzyme molybdenum cofactor <=> Guanylyl molybdenum cofactor. Molybdoenzyme molybdenum cofactor + GTP <=> Guanylyl molybdenum cofactor + Diphosphate (R11581, EC 2.7.7.77). Catalysed by molybdenum cofactor guanylyltransferase: mobA (KI609_14305).
  Molybdoenzyme molybdenum cofactor <=> Cytidylyl molybdenum cofactor. Molybdoenzyme molybdenum cofactor + CTP <=> Cytidylyl molybdenum cofactor + Diphosphate (R11582, EC 2.7.7.76). Catalysed by molybdenum cofactor cytidylyltransferase: KI609_11940.
  5-Oxoproline <=> L-Glutamate. ATP + 5-Oxoproline + 2 H2O <=> ADP + Orthophosphate + L-Glutamate (R00251, EC 3.5.2.9). Catalysed by 5-oxoprolinase (ATP-hydrolysing): KI609_10580.
  Propanoate <=> Propanoyl-CoA. ATP + Propanoate + CoA <=> AMP + Diphosphate + Propanoyl-CoA (R00925, EC 6.2.1.1, 6.2.1.17). Catalysed by acetyl-CoA synthetase: acs, KI609_15705; propionyl-CoA synthetase: KI609_12405.
  Propanoate <=> Propanoyl phosphate. ATP + Propanoate <=> ADP + Propanoyl phosphate (R01353, EC 2.7.2.1). Catalysed by acetate kinase: KI609_20840.
  D-Tagatose 6-phosphate <=> D-Tagatose 1,6-bisphosphate. D-Tagatose 6-phosphate + ATP <=> D-Tagatose 1,6-bisphosphate + ADP (R03236, EC 2.7.1.11). Catalysed by 6-phosphofructokinase 2: KI609_20655.
  D-Tagatose 6-phosphate <=> D-Tagatose 1,6-bisphosphate. CTP + D-Tagatose 6-phosphate <=> CDP + D-Tagatose 1,6-bisphosphate (R03237, EC 2.7.1.11). Catalysed by 6-phosphofructokinase 2: KI609_20655.
  D-Tagatose 6-phosphate <=> D-Tagatose 1,6-bisphosphate. UTP + D-Tagatose 6-phosphate <=> UDP + D-Tagatose 1,6-bisphosphate (R03238, EC 2.7.1.11). Catalysed by 6-phosphofructokinase 2: KI609_20655.
  D-Tagatose 6-phosphate <=> D-Tagatose 1,6-bisphosphate. ITP + D-Tagatose 6-phosphate <=> IDP + D-Tagatose 1,6-bisphosphate (R03239, EC 2.7.1.11). Catalysed by 6-phosphofructokinase 2: KI609_20655.
  myo-Inositol 4-phosphate <=> myo-Inositol. myo-Inositol 4-phosphate + H2O <=> myo-Inositol + Orthophosphate (R01186, EC 3.1.3.25). Catalysed by myo-inositol-1(or 4)-monophosphatase: KI609_16475.
  4-Aminobutyraldehyde <=> 4-Aminobutanoate. 4-Aminobutyraldehyde + NADP+ + H2O <=> 4-Aminobutanoate + NADPH + H+ (R01986, EC 1.2.1.3). Catalysed by aldehyde dehydrogenase (NAD+): KI609_14265.
  4-Aminobutyraldehyde <=> 4-Aminobutanoate. 4-Aminobutyraldehyde + NAD+ + H2O <=> 4-Aminobutanoate + NADH + H+ (R02549, EC 1.2.1.3). Catalysed by aldehyde dehydrogenase (NAD+): KI609_14265.
  5-Hydroxy-N-formylkynurenine <=> 5-Hydroxykynurenine. 5-Hydroxy-N-formylkynurenine + H2O <=> 5-Hydroxykynurenine + Formate (R04911, EC 3.5.1.9). Catalysed by arylformamidase: KI609_06445; arylformamidase: kynB.
  3,4-Dihydroxymandelaldehyde <=> 3,4-Dihydroxyphenylethyleneglycol. 3,4-Dihydroxyphenylethyleneglycol + NAD+ <=> 3,4-Dihydroxymandelaldehyde + NADH + H+ (R04880, EC 1.1.1.1). Catalysed by S-(hydroxymethyl)glutathione dehydrogenase / alcohol dehydrogenase: KI609_16035; alcohol dehydrogenase: yiaY (KI609_22215).
  Creatinine <=> Creatine. Creatinine + H2O <=> Creatine (R01884, EC 3.5.2.10). Catalysed by creatinine amidohydrolase: KI609_20180.
  L-Glutamate 5-semialdehyde <=> L-Glutamate. L-Glutamate 5-semialdehyde + NAD+ + H2O <=> L-Glutamate + NADH + H+ (R00245, EC 1.2.1.88). Catalysed by RHH-type transcriptional regulator, proline utilization regulon repressor / proline dehydrogenase / delta 1-pyrroline-5-carboxylate dehydrogenase: putA.
  Parapyruvate <=> Pyruvate. Parapyruvate <=> 2 Pyruvate (R00008, EC 4.1.3.17). Catalysed by 4-hydroxy-4-methyl-2-oxoglutarate aldolase: KI609_13150, ligK (KI609_21460).
  sn-Glycerol 3-phosphate <=> Glycerone phosphate. sn-Glycerol 3-phosphate + NAD+ <=> Glycerone phosphate + NADH + H+ (R00842, EC 1.1.1.94). Catalysed by glycerol-3-phosphate dehydrogenase (NAD(P)+): KI609_05200.
  sn-Glycerol 3-phosphate <=> Glycerone phosphate. sn-Glycerol 3-phosphate + NADP+ <=> Glycerone phosphate + NADPH + H+ (R00844, EC 1.1.1.94). Catalysed by glycerol-3-phosphate dehydrogenase (NAD(P)+): KI609_05200.
  sn-Glycerol 3-phosphate <=> Glycerol. ATP + Glycerol <=> ADP + sn-Glycerol 3-phosphate (R00847, EC 2.7.1.30). Catalysed by glycerol kinase: glpK (KI609_20585).
  sn-Glycerol 3-phosphate <=> Glycerone phosphate. sn-Glycerol 3-phosphate + FAD <=> Glycerone phosphate + FADH2 (R00848, EC 1.1.5.3). Catalysed by glycerol-3-phosphate dehydrogenase: KI609_20545.
  sn-Glycerol 3-phosphate <=> 1-Acyl-sn-glycerol 3-phosphate. Acyl phosphate + sn-Glycerol 3-phosphate <=> 1-Acyl-sn-glycerol 3-phosphate + Orthophosphate (R12241, EC 2.3.1.275). Catalysed by acyl phosphate:glycerol-3-phosphate acyltransferase: plsY (KI609_10325).
  1-Organyl-2-lyso-sn-glycero-3-phosphocholine <=> 1-Radyl-2-acyl-sn-glycero-3-phosphocholine. 1-Radyl-2-acyl-sn-glycero-3-phosphocholine + H2O <=> 1-Organyl-2-lyso-sn-glycero-3-phosphocholine + Carboxylate (R07387, EC 3.1.1.4). Catalysed by phospholipase A1/A2: KI609_20270.
  1,2-Diacyl-sn-glycerol <=> Phosphatidate. ATP + 1,2-Diacyl-sn-glycerol <=> ADP + Phosphatidate (R02240, EC 2.7.1.107). Catalysed by diacylglycerol kinase (ATP): KI609_14125.
  1-Aminocyclopropane-1-carboxylate <=> 2-Oxobutanoate. 1-Aminocyclopropane-1-carboxylate + H2O <=> 2-Oxobutanoate + Ammonia (R00997, EC 3.5.99.7). Catalysed by 1-aminocyclopropane-1-carboxylate deaminase: KI609_20335.
  CDP-diacylglycerol <=> Phosphatidylglycerophosphate. CDP-diacylglycerol + sn-Glycerol 3-phosphate <=> CMP + Phosphatidylglycerophosphate (R01801, EC 2.7.8.5). Catalysed by CDP-diacylglycerol---glycerol-3-phosphate 3-phosphatidyltransferase: pgsA (KI609_14575).
  Phosphatidylglycerophosphate <=> Phosphatidylglycerol. Phosphatidylglycerophosphate + H2O <=> Phosphatidylglycerol + Orthophosphate (R02029, EC 3.1.3.27). Catalysed by phosphatidylglycerophosphatase A: KI609_20855.
  Cardiolipin <=> Phosphatidylglycerol. 2 Phosphatidylglycerol <=> Cardiolipin + Glycerol (R07390, EC 2.7.8.-). Catalysed by cardiolipin synthase A/B: clsB (KI609_03725), KI609_04755, KI609_15785, clsB (KI609_18100).
  Cardiolipin <=> Phosphatidylglycerol. Phosphatidylglycerol + Phosphatidylethanolamine <=> Cardiolipin + Ethanolamine (R11062, EC 2.7.8.-). Catalysed by cardiolipin synthase C: KI609_07565.
  D-Glucose 6-phosphate <=> D-Glucose. ATP + D-Glucose <=> ADP + D-Glucose 6-phosphate (R00299, EC 2.7.1.2). Catalysed by glucokinase: glk.
  D-Glucose 6-phosphate <=> D-Fructose 6-phosphate (R00771, EC 5.3.1.9). Catalysed by glucose-6-phosphate isomerase: pgi.
  Glutathione <=> Cys-Gly. Glutathione + H2O <=> Cys-Gly + L-Glutamate (R00494, EC 3.4.19.13). Catalysed by gamma-glutamyltranspeptidase / glutathione hydrolase: KI609_20230, KI609_20670.
  Cys-Gly <=> Glycine + L-Cysteine. Cys-Gly + H2O <=> L-Cysteine + Glycine (R00899, EC 3.4.11.1, 3.4.11.2). Catalysed by leucyl aminopeptidase: KI609_12145; aminopeptidase N: pepN (KI609_10240).
  Glutathione <=> (5-L-Glutamyl)-L-amino acid. Glutathione + L-Amino acid <=> Cys-Gly + (5-L-Glutamyl)-L-amino acid (R01262, EC 2.3.2.2). Catalysed by gamma-glutamyltranspeptidase / glutathione hydrolase: KI609_20230, KI609_20670.
  Glutathione <=> R-S-Glutathione. RX + Glutathione <=> Halide + R-S-Glutathione (R03522, EC 2.5.1.18). Catalysed by glutathione S-transferase: gstA (KI609_00370), KI609_01395, KI609_03105, KI609_06605, KI609_12210, KI609_16790, KI609_19740, KI609_20140, KI609_20420, KI609_21610, KI609_21640.
  R-S-Glutathione <=> R-S-Cysteinylglycine. R-S-Glutathione + H2O <=> R-S-Cysteinylglycine + L-Glutamate (R03916, EC 2.3.2.2). Catalysed by gamma-glutamyltranspeptidase / glutathione hydrolase: KI609_20230, KI609_20670.
  R-S-Cysteinylglycine <=> S-Substituted L-cysteine. R-S-Cysteinylglycine + H2O <=> S-Substituted L-cysteine + Glycine (R04951, EC 3.4.11.1, 3.4.11.2). Catalysed by leucyl aminopeptidase: KI609_12145; aminopeptidase N: pepN.
  Glutathione <=> 5-Oxoproline + Cys-Gly. Glutathione <=> Cys-Gly + 5-Oxoproline (R11861, EC 4.3.2.7). Catalysed by glutathione-specific gamma-glutamylcyclotransferase: KI609_11930.
  Glutathione disulfide <=> Glutathione. Hydrogen peroxide + 2 Glutathione <=> Glutathione disulfide + 2 H2O (R00274, EC 1.11.1.9). Catalysed by glutathione peroxidase: KI609_01335, KI609_22090.
  Glutathione disulfide <=> Glutathione. 2 Glutathione + ROOH <=> Glutathione disulfide + H2O + ROH (R12578, EC 1.11.1.27). Catalysed by glutaredoxin/glutathione-dependent peroxiredoxin: KI609_01795.
  Nitroalkane <=> Nitrite. Ethylnitronate + Oxygen + Reduced FMN <=> Acetaldehyde + Nitrite + FMN + H2O (R00025, EC 1.13.12.16). Catalysed by nitronate monooxygenase: KI609_01455, KI609_16135.
  (R)-Malate <=> Pyruvate. (R)-Malate + NAD+ <=> Pyruvate + CO2 + NADH + H+ (R00215, EC 1.1.1.83). Catalysed by tartrate dehydrogenase/decarboxylase / D-malate dehydrogenase: KI609_14570, KI609_16415.
  4-Carboxy-4-hydroxy-2-oxoadipate <=> Oxaloacetate. 4-Carboxy-4-hydroxy-2-oxoadipate <=> Oxaloacetate + Pyruvate (R00350, EC 4.1.3.17). Catalysed by 4-hydroxy-4-methyl-2-oxoglutarate aldolase: KI609_13150, ligK.
  4-Hydroxy-2-oxoglutarate <=> Glyoxylate. 4-Hydroxy-2-oxoglutarate <=> Pyruvate + Glyoxylate (R00470, EC 4.1.3.42). Catalysed by 2-dehydro-3-deoxyphosphogluconate aldolase / (4S)-4-hydroxy-2-oxoglutarate aldolase: eda.

The pathway described above: Metabolic pathways - Acidovorax radicis
KEGG pathway arad01100
